A KEGG organism pathway
Organism: Leptospira borgpetersenii JB197 (Prokaryotes > Bacteria > Spirochaetota > Leptospira)
The steps and any description are KEGG's general ones. This genome's genes are matched to them by orthology.

## Reactions
* 1-Hydroxymethylnaphthalene => 1-Naphthaldehyde. 1-Hydroxymethylnaphthalene + NAD+ <=> 1-Naphthaldehyde + NADH + H+ (R06917, EC 1.1.1.1). Catalysed by alcohol dehydrogenase, propanol-preferring: LBJ_2359.
* (2-Naphthyl)methanol => 2-Naphthaldehyde. (2-Naphthyl)methanol + NAD+ <=> 2-Naphthaldehyde + NADH + H+ (R06927, EC 1.1.1.1). Catalysed by alcohol dehydrogenase, propanol-preferring: LBJ_2359.

The pathway described above: Naphthalene degradation - Leptospira borgpetersenii JB197
KEGG pathway lbj00626
Class: Metabolism > Xenobiotics biodegradation and metabolism
